iY75_1357 (pascalaldo/bigg_models_data): Purine and Pyrimidine Biosynthesis
Organism: an organism or community that the file does not name
25 reactions and 22 genes.
The model file names no subsystems; reactions are grouped by the subsystem or pathway that their identifiers have in BiGG, VMH, KEGG or MetaCyc, so a group may be only a fragment of its pathway.

1. phosphoribosylaminoimidazole carboxylase (mutase rxn), EC 5.4.99.18
   5-amino-1-(5-phospho-D-ribosyl)imidazole-4-carboxylate <-> 5-phosphoribosyl-5-carboxyaminoimidazole  (cytosol)
   Genes: Y75_p0509

2. aspartate carbamoyltransferase, EC 2.1.3.2
   L-Aspartate + Carbamoyl phosphate -> N-Carbamoyl-L-aspartate + H+ + Phosphate  (cytosol)
   Genes: (Y75_p4129 and Y75_p4130) or Y75_p4130

3. dihydroorotase, EC 3.5.2.3
   (S)-Dihydroorotate + H2O <-> N-Carbamoyl-L-aspartate + H+  (cytosol)
   Genes: Y75_p1032

4. CTP synthase (glutamine), EC 6.3.4.2
   ATP + L-Glutamine + H2O + UTP -> ADP + CTP + L-Glutamate + 2 H+ + Phosphate  (cytosol)
   Genes: Y75_p2717

5. dihydoorotic acid dehydrogenase (quinone8)
   (S)-Dihydroorotate + Ubiquinone-8 -> Orotate + Ubiquinol-8  (cytosol)
   Genes: Y75_p0917

6. orotate phosphoribosyltransferase, EC 2.4.2.10
   Orotidine 5'-phosphate + Diphosphate <-> Orotate + 5-Phospho-alpha-D-ribose 1-diphosphate  (cytosol)
   Genes: Y75_p3532

7. glutamine phosphoribosyldiphosphate amidotransferase, EC 2.4.2.14
   L-Glutamine + H2O + 5-Phospho-alpha-D-ribose 1-diphosphate -> L-Glutamate + Diphosphate + 5-Phospho-beta-D-ribosylamine  (cytosol)
   Genes: Y75_p2278

8. phosphoribosylglycinamide synthase, EC 6.3.4.13
   ATP + Glycine + 5-Phospho-beta-D-ribosylamine <-> ADP + N1-(5-Phospho-D-ribosyl)glycinamide + H+ + Phosphate  (cytosol)
   Genes: Y75_p3191

9. phosphoribosylglycinamide formyltransferase, EC 2.1.2.2
   10-Formyltetrahydrofolate + N1-(5-Phospho-D-ribosyl)glycinamide <-> N2-Formyl-N1-(5-phospho-D-ribosyl)glycinamide + H+ + 5,6,7,8-Tetrahydrofolate  (cytosol)
   Genes: Y75_p2453

10. phosphoribosylformylglycinamidine synthase, EC 6.3.5.3
   ATP + N2-Formyl-N1-(5-phospho-D-ribosyl)glycinamide + L-Glutamine + H2O -> ADP + 2-(Formamido)-N1-(5-phospho-D-ribosyl)acetamidine + L-Glutamate + H+ + Phosphate  (cytosol)
   Genes: Y75_p2510

11. phosphoribosylaminoimidazole synthase, EC 6.3.3.1
   ATP + 2-(Formamido)-N1-(5-phospho-D-ribosyl)acetamidine -> ADP + 5-amino-1-(5-phospho-D-ribosyl)imidazole + 2 H+ + Phosphate  (cytosol)
   Genes: Y75_p2452

12. phosphoribosylaminoimidazole carboxylase, EC 6.3.4.18
   5-amino-1-(5-phospho-D-ribosyl)imidazole + ATP + Bicarbonate -> 5-phosphoribosyl-5-carboxyaminoimidazole + ADP + H+ + Phosphate  (cytosol)
   Genes: Y75_p0508

13. phosphoribosylaminoimidazolecarboxamide formyltransferase, EC 2.1.2.3
   10-Formyltetrahydrofolate + 5-Amino-1-(5-Phospho-D-ribosyl)imidazole-4-carboxamide <-> 5-Formamido-1-(5-phospho-D-ribosyl)imidazole-4-carboxamide + 5,6,7,8-Tetrahydrofolate  (cytosol)
   Genes: Y75_p3190

14. IMP cyclohydrolase, EC 2.1.2.3, 3.5.4.10
   H2O + IMP <-> 5-Formamido-1-(5-phospho-D-ribosyl)imidazole-4-carboxamide  (cytosol)
   Genes: Y75_p3190

15. GAR transformylase-T, EC 2.1.2, 2.1.2.-
   ATP + Formate + N1-(5-Phospho-D-ribosyl)glycinamide -> ADP + N2-Formyl-N1-(5-phospho-D-ribosyl)glycinamide + H+ + Phosphate  (cytosol)
   Genes: Y75_p1825

16. dihydroorotic acid (menaquinone-8)
   (S)-Dihydroorotate + Menaquinone 8 -> Menaquinol 8 + Orotate  (cytosol)
   Genes: Y75_p0917

17. orotidine-5'-phosphate decarboxylase, EC 4.1.1.23
   H+ + Orotidine 5'-phosphate -> CO2 + UMP  (cytosol)
   Genes: Y75_p1256

18. phosphoribosylaminoimidazolesuccinocarboxamide synthase, EC 6.3.2.6
   5-amino-1-(5-phospho-D-ribosyl)imidazole-4-carboxylate + L-Aspartate + ATP -> (S)-2-[5-Amino-1-(5-phospho-D-ribosyl)imidazole-4-carboxamido]succinate + ADP + H+ + Phosphate  (cytosol)
   Genes: Y75_p2429

19. adenylosuccinate lyase, EC 4.3.2.2
   (S)-2-[5-Amino-1-(5-phospho-D-ribosyl)imidazole-4-carboxamido]succinate <-> 5-Amino-1-(5-Phospho-D-ribosyl)imidazole-4-carboxamide + Fumarate  (cytosol)
   Genes: Y75_p1101

20. adenylsuccinate lyase, EC 4.3.2.2
   N6-(1,2-Dicarboxyethyl)-AMP <-> AMP + Fumarate  (cytosol)
   Genes: Y75_p1101

21. Fumarate dependent DHORD, EC 1.3.98.1
   (S)-Dihydroorotate + Fumarate -> Orotate + Succinate  (cytosol)

22. adenylosuccinate synthase, EC 6.3.4.4
   L-Aspartate + GTP + IMP -> N6-(1,2-Dicarboxyethyl)-AMP + GDP + 2 H+ + Phosphate  (cytosol)
   Genes: Y75_p4063

23. GMP reductase, EC 1.7.1.7
   GMP + 2 H+ + NADPH -> IMP + NADP+ + Ammonium  (cytosol)
   Genes: Y75_p0102

24. IMP dehydrogenase, EC 1.1.1.205
   H2O + IMP + NAD+ -> H+ + NADH + Xanthosine 5'-phosphate  (cytosol)
   Genes: Y75_p2461

25. GMP synthase, EC 6.3.5.2
   ATP + L-Glutamine + H2O + Xanthosine 5'-phosphate -> AMP + L-Glutamate + GMP + 2 H+ + Diphosphate  (cytosol)
   Genes: Y75_p2460

Genes: Y75_p1101, Y75_p4063, Y75_p3190, Y75_p0508, Y75_p0509, Y75_p4129, Y75_p4130, Y75_p2717, Y75_p0917, Y75_p1032, Y75_p2453, Y75_p1825, Y75_p2278, Y75_p0102, Y75_p2460, Y75_p2461, Y75_p1256, Y75_p3532, Y75_p3191, Y75_p2452, Y75_p2429, Y75_p2510